One subsystem of AGORA2 Streptococcus pneumoniae GA17301, a genome-scale metabolic model of Streptococcus pneumoniae GA17301, version 2.01: 5 reactions and 3 genes.

- L-cysteinylglycine + H2O -> L-cysteine + Glycine in the cytosol. Alanyl Aminopeptidase (Cys-Gly) (EC 3.4.11.1, 3.4.11.2, 3.4.11.23, 3.4.13.-, 3.4.13.18), encoded by CN45_RS08360 or CN45_RS04155.
- ATP + L-cysteine + L-glutamate -> ADP + gamma-L-Glutamyl-L-cysteine + H+ + phosphate in the cytosol. Gamma-Glutamylcysteine Synthetase (EC 6.3.2.2), no gene assigned.
- ATP + gamma-L-Glutamyl-L-cysteine + Glycine -> ADP + Reduced glutathione + H+ + phosphate in the cytosol. Glutathione Synthetase (EC 6.3.2.3), no gene assigned.
- 2 Reduced glutathione + NADP+ <-> Oxidized glutathione + H+ + NADPH in the cytosol. glutathione disulfide reductase (EC 1.8.1.7), encoded by CN45_RS06790.
- L-cysteinylglycine + L-glutamate -> Reduced glutathione + H2O in the cytosol. Gamma-glutamyltransferase (EC 2.3.2.2), no gene assigned.

Subsystem: Glutathione metabolism